One subsystem of EMBL GEMs Bradyrhizobium elkanii USDA 76, a genome-scale metabolic model of Bradyrhizobium elkanii USDA 76: 96 reactions and 73 genes.
The model file names no subsystems; reactions are grouped by the subsystem or pathway that their identifiers have in BiGG, VMH, KEGG or MetaCyc, so a group may be only a fragment of its pathway.

1. Adenylate kinase, EC 2.7.4.3
   AMP + ATP <-> 2 ADP  (cytosol)
   Genes: JEY66_RS07310 or JEY66_RS20240

2. Adentylate kinase (GTP), EC 2.7.4.4
   AMP + GTP <-> ADP + GDP  (cytosol)
   Genes: JEY66_RS20240

3. Adenylate cyclase, EC 4.6.1.1
   ATP -> CAMP + Diphosphate  (cytosol)
   Genes: JEY66_RS07000 or JEY66_RS42645 or JEY66_RS11970 or JEY66_RS02845 or WP_018270203.1 or WP_026192966.1 or JEY66_RS12685 or WP_026193227.1 or JEY66_RS18410

4. 3',5'-cyclic-nucleotide phosphodiesterase, EC 3.1.4.53
   CAMP + H2O -> AMP + H+  (cytosol)
   Genes: JEY66_RS15795 or JEY66_RS06710 or JEY66_RS18995 or JEY66_RS07545

5. ADPribose diphosphatase, EC 3.6.1.13
   ADPribose + H2O -> AMP + 2 H+ + Alpha-D-Ribose 5-phosphate  (cytosol)
   Genes: JEY66_RS10705 or JEY66_RS42990

6. AMP nucleosidase, EC 3.2.2.4
   AMP + H2O -> Adenine + Alpha-D-Ribose 5-phosphate  (cytosol)
   Genes: JEY66_RS18475

7. Adenine deaminase, EC 3.5.4.2
   Adenine + H+ + H2O -> Hypoxanthine + Ammonium  (cytosol)
   Genes: JEY66_RS40860

8. Hypoxanthine dehydrogenase, EC 1.17.1.4
   H2O + Hypoxanthine + NAD+ -> H+ + NADH + Xanthine  (cytosol)
   Genes: JEY66_RS18360 or JEY66_RS31780 or JEY66_RS18365 or JEY66_RS10005

9. Xanthine phosphoribosyltransferase, EC 2.4.2.8
   5-Phospho-alpha-D-ribose 1-diphosphate + Xanthine -> Diphosphate + Xanthosine 5'-phosphate  (cytosol)
   Genes: gpt

10. 5'-nucleotidase (XMP), EC 3.1.3.5
   H2O + Xanthosine 5'-phosphate -> Phosphate + Xanthosine  (cytosol)
   Genes: surE or soxB

11. Hypoxanthine phosphoribosyltransferase (Hypoxanthine), EC 2.4.2.8
   Hypoxanthine + 5-Phospho-alpha-D-ribose 1-diphosphate -> IMP + Diphosphate  (cytosol)
   Genes: gpt

12. 5'-nucleotidase (IMP), EC 3.1.3.5
   H2O + IMP -> Inosine + Phosphate  (cytosol)
   Genes: surE

13. Insosine kinase, EC 2.7.1.73
   ATP + Inosine -> ADP + H+ + IMP  (cytosol)

14. Purine-nucleoside phosphorylase (Deoxyinosine), EC 2.4.2.4
   Deoxyinosine + Phosphate <-> 2-Deoxy-D-ribose 1-phosphate + Hypoxanthine  (cytosol)

15. Deoxyuridine phosphorylase, EC 2.4.2.4
   Deoxyuridine + Phosphate <-> 2-Deoxy-D-ribose 1-phosphate + Uracil  (cytosol)
   Genes: WP_018269024.1

16. Thymidine phosphorylase, EC 2.4.2.4
   Phosphate + Thymidine <-> 2-Deoxy-D-ribose 1-phosphate + Thymine  (cytosol)
   Genes: WP_018269024.1

17. Pyrimidine oxygenase
   H+ + NADH + O2 + Uracil -> NAD+ + Ureidoacrylate peracid  (cytosol)
   Genes: (JEY66_RS21995 and JEY66_RS34485) or (JEY66_RS21995 and JEY66_RS21180) or (JEY66_RS40375 and JEY66_RS21180)

18. Peroxyureidoacrylate hydrolase, EC 3.5.1.110
   H2O + Ureidoacrylate peracid -> Carbamate + H+ + Peroxyaminoacrylate  (cytosol)
   Genes: JEY66_RS09975

19. Carbamate deaminase, EC 4.2.1.104
   Carbamate + 2 H+ -> CO2 + Ammonium  (cytosol)
   Genes: none (spontaneous)

20. Peroxyaminoacrylate reductase
   NADH + Peroxyaminoacrylate -> 3-Aminoacrylate + H2O + NAD+  (cytosol)
   Genes: JEY66_RS37950

21. 3-aminoacrylate hydrolase, EC 3.5.1.-
   3-Aminoacrylate + H+ + H2O -> Malonate semialdehyde + Ammonium  (cytosol)

22. Adenine phosphoribosyltransferase, EC 2.4.2.8
   Adenine + 5-Phospho-alpha-D-ribose 1-diphosphate -> AMP + Diphosphate  (cytosol)
   Genes: JEY66_RS10830

23. ATP amine hydrolysis (spontaneous), EC 3.5.4.18
   ATP + H+ + H2O -> ITP + Ammonium  (cytosol)
   Genes: none (spontaneous)

24. Adentylate kinase (ITP)
   AMP + ITP <-> ADP + IDP  (cytosol)
   Genes: JEY66_RS20240

25. Nucleoside triphosphate pyrophosphorylase (itp), EC 3.6.1.8
   H2O + ITP -> H+ + IMP + Diphosphate  (cytosol)
   Genes: rdgB

26. Cytosine deaminase, EC 3.5.4.1
   Cytosine + H+ + H2O -> Ammonium + Uracil  (cytosol)
   Genes: JEY66_RS11470 or JEY66_RS31920 or JEY66_RS36965

27. Cytidylate kinase (CMP), EC 2.7.4.25
   ATP + CMP <-> ADP + CDP  (cytosol)
   Genes: cmk

28. Nucleoside-diphosphate kinase (ATP:CDP), EC 2.7.4.6
   ATP + CDP <-> ADP + CTP  (cytosol)
   Genes: ndk

29. Nucleoside triphosphate pyrophosphorylase (ctp), EC 3.6.1.8
   CTP + H2O -> CMP + H+ + Diphosphate  (cytosol)
   Genes: JEY66_RS01880 or mazG

30. Ribonucleoside-diphosphate reductase (CDP), EC 1.17.4.1
   CDP + Reduced thioredoxin -> DCDP + H2O + Oxidized thioredoxin  (cytosol)
   Genes: trxA or JEY66_RS25450

31. Cytidylate kinase (dCMP), EC 2.7.4.25
   ATP + DCMP <-> ADP + DCDP  (cytosol)
   Genes: cmk

32. Nucleoside-diphosphate kinase (ATP:dCDP), EC 2.7.4.6
   ATP + DCDP <-> ADP + DCTP  (cytosol)
   Genes: ndk

33. Nucleoside triphosphate pyrophosphorylase (dctp), EC 3.6.1.65
   DCTP + H2O -> DCMP + H+ + Diphosphate  (cytosol)
   Genes: JEY66_RS01880 or JEY66_RS13615 or mazG

34. 5'-nucleotidase (dCMP), EC 3.1.3.89
   DCMP + H2O -> Deoxycytidine + Phosphate  (cytosol)
   Genes: surE or soxB

35. Diguanylate cyclase
   2 GTP -> 2 Diphosphate + Cyclic diguanosine monophosphate  (cytosol)
   Genes: WP_016841416.1 or fixJ or JEY66_RS21145 or JEY66_RS10375 or JEY66_RS14035 or JEY66_RS07095 or JEY66_RS45040 or JEY66_RS37340 or JEY66_RS36345 or JEY66_RS25090 or JEY66_RS24705

36. GTP diphosphohydrolase, EC 3.6.1.5
   GTP + 2 H2O -> GMP + 2 H+ + 2 Phosphate  (cytosol)
   Genes: JEY66_RS38985

37. Guanylate kinase (GMP:ATP), EC 2.7.4.8
   ATP + GMP <-> ADP + GDP  (cytosol)
   Genes: WP_018271294.1

38. 5'-nucleotidase (GMP), EC 3.1.3.5
   GMP + H2O -> Guanosine + Phosphate  (cytosol)
   Genes: surE or soxB

39. GTP amine hydrolysis (spontaneous)
   GTP + H+ + H2O -> Ammonium + XTP  (cytosol)
   Genes: none (spontaneous)

40. Nucleoside triphosphate pyrophosphorylase (xtp), EC 3.6.1.66
   H2O + XTP -> H+ + Diphosphate + Xanthosine 5'-phosphate  (cytosol)
   Genes: rdgB

41. Guanylate cyclase, EC 4.6.1.2
   GTP -> 3',5'-Cyclic GMP + Diphosphate  (cytosol)
   Genes: JEY66_RS11970 or JEY66_RS02845

42. 3',5'-cyclic-nucleotide phosphodiesterase, EC 3.1.4.35
   3',5'-Cyclic GMP + H2O -> GMP + H+  (cytosol)
   Genes: JEY66_RS15795 or JEY66_RS06710 or JEY66_RS07545

43. Guanine deaminase, EC 3.5.4.3
   Guanine + H+ + H2O -> Ammonium + Xanthine  (cytosol)
   Genes: JEY66_RS01040

44. Guanine phosphoribosyltransferase, EC 2.4.2.8
   Guanine + 5-Phospho-alpha-D-ribose 1-diphosphate -> GMP + Diphosphate  (cytosol)
   Genes: gpt

45. Linear diguanylate phosphodiesterase
   H2O + 5-Phosphoguanylyl(3->5)guanosine -> 2 GMP + H+  (cytosol)

46. Nucleoside-diphosphate kinase (ATP:GDP), EC 2.7.4.6
   ATP + GDP <-> ADP + GTP  (cytosol)
   Genes: ndk

47. Nucleoside-diphosphate kinase (ATP:UDP), EC 2.7.4.6
   ATP + UDP <-> ADP + UTP  (cytosol)
   Genes: ndk

48. Nucleoside triphosphate pyrophosphorylase (utp), EC 3.6.1.8
   H2O + UTP -> H+ + Diphosphate + UMP  (cytosol)
   Genes: mazG

49. 5'-nucleotidase (UMP), EC 3.1.3.5
   H2O + UMP -> Phosphate + Uridine  (cytosol)
   Genes: JEY66_RS10780 or JEY66_RS40580 or surE or soxB

50. Uridine kinase  ATPUridine, EC 2.7.1.48
   ATP + Uridine -> ADP + H+ + UMP  (cytosol)

51. UMP kinase, EC 2.7.4.4
   ATP + UMP <-> ADP + UDP  (cytosol)
   Genes: pyrH or cmk

52. Nicotinate-nucleotide adenylyltransferase, EC 2.7.7.18
   ATP + H+ + Nicotinate D-ribonucleotide <-> Deamino-NAD+ + Diphosphate  (cytosol)
   Genes: WP_016847841.1

53. 5'-nucleotidase (XMP), EC 3.1.3.5
   H2O + Xanthosine 5'-phosphate -> Phosphate + Xanthosine  (periplasm)
   Genes: JEY66_RS32435

54. 5'-nucleotidase (IMP), EC 3.1.3.5
   H2O + IMP -> Inosine + Phosphate  (periplasm)
   Genes: JEY66_RS32435

55. 5'-nucleotidase (UMP), EC 3.1.3.5
   H2O + UMP -> Phosphate + Uridine  (periplasm)
   Genes: JEY66_RS32435

56. 5'-nucleotidase (dCMP), EC 3.1.3.89
   DCMP + H2O -> Deoxycytidine + Phosphate  (periplasm)
   Genes: JEY66_RS32435

57. 5'-nucleotidase (CMP), EC 3.1.3.91
   CMP + H2O -> Cytidine + Phosphate  (cytosol)
   Genes: JEY66_RS40580 or surE or soxB

58. 5'-nucleotidase (CMP), EC 3.1.3.91
   CMP + H2O -> Cytidine + Phosphate  (periplasm)
   Genes: JEY66_RS32435

59. 5'-nucleotidase (dTMP), EC 3.1.3.89
   DTMP + H2O -> Phosphate + Thymidine  (periplasm)
   Genes: JEY66_RS32435

60. 5'-nucleotidase (dAMP), EC 3.1.3.89
   DAMP + H2O -> Deoxyadenosine + Phosphate  (periplasm)
   Genes: JEY66_RS32435

61. 5'-nucleotidase (AMP), EC 3.1.3.5
   AMP + H2O -> Adenosine + Phosphate  (cytosol)
   Genes: surE or soxB

62. Adenosine deaminase, EC 3.5.4.4
   Adenosine + H+ + H2O -> Inosine + Ammonium  (cytosol)
   Genes: JEY66_RS26695 or WP_080650467.1

63. Adenosine kinase, EC 2.7.1.74
   Adenosine + ATP -> ADP + AMP + H+  (cytosol)
   Genes: JEY66_RS00960 or JEY66_RS20240

64. 5'-nucleotidase (AMP), EC 3.1.3.5
   AMP + H2O -> Adenosine + Phosphate  (periplasm)
   Genes: JEY66_RS32435

65. 5'-nucleotidase (dGMP), EC 3.1.3.89
   DGMP + H2O -> Deoxyguanosine + Phosphate  (periplasm)
   Genes: JEY66_RS32435

66. 5'-nucleotidase (GMP), EC 3.1.3.5
   GMP + H2O -> Guanosine + Phosphate  (periplasm)
   Genes: JEY66_RS32435

67. Nucleoside triphosphate pyrophosphorylase (gtp), EC 3.6.1.8
   GTP + H2O -> GMP + H+ + Diphosphate  (cytosol)
   Genes: JEY66_RS01880 or mazG

68. Nucleoside triphosphate pyrophosphorylase (atp), EC 3.6.1.8
   ATP + H2O -> AMP + H+ + Diphosphate  (cytosol)
   Genes: mazG

69. Ribonucleoside-diphosphate reductase (ADP), EC 1.17.4.1
   ADP + Reduced thioredoxin -> DADP + H2O + Oxidized thioredoxin  (cytosol)
   Genes: trxA or JEY66_RS25450

70. Deoxyadenylate kinase, EC 2.7.4.3
   ATP + DAMP <-> ADP + DADP  (cytosol)
   Genes: JEY66_RS10765 or JEY66_RS07310 or JEY66_RS20240

71. Nucleoside-diphosphate kinase (ATP:dADP), EC 2.7.4.6
   ATP + DADP <-> ADP + DATP  (cytosol)
   Genes: ndk

72. DATP amine hydrolysis (spontaneous)
   DATP + H+ + H2O -> DITP + Ammonium  (cytosol)
   Genes: none (spontaneous)

73. Nucleoside triphosphate pyrophosphorylase (ditp), EC 3.6.1.66
   DITP + H2O -> DIMP + H+ + Diphosphate  (cytosol)
   Genes: rdgB

74. 5'-nucleotidase (dIMP)
   DIMP + H2O -> Deoxyinosine + Phosphate  (cytosol)
   Genes: surE

75. Nucleoside triphosphate pyrophosphorylase (datp), EC 3.6.1.19
   DATP + H2O -> DAMP + H+ + Diphosphate  (cytosol)
   Genes: mazG

76. 5'-nucleotidase (dAMP), EC 3.1.3.89
   DAMP + H2O -> Deoxyadenosine + Phosphate  (cytosol)
   Genes: surE or soxB

77. Deoxyadenosine deaminase, EC 3.5.4.4
   Deoxyadenosine + H+ + H2O -> Deoxyinosine + Ammonium  (cytosol)
   Genes: JEY66_RS26695

78. Ribonucleoside-diphosphate reductase (GDP), EC 1.17.4.1
   GDP + Reduced thioredoxin -> DGDP + H2O + Oxidized thioredoxin  (cytosol)
   Genes: trxA or JEY66_RS25450

79. Deoxyguanylate kinase (dGMP:ATP), EC 2.7.4.8
   ATP + DGMP <-> ADP + DGDP  (cytosol)
   Genes: WP_018271294.1

80. Nucleoside-diphosphate kinase (ATP:dGDP), EC 2.7.4.6
   ATP + DGDP <-> ADP + DGTP  (cytosol)
   Genes: ndk

81. Nucleoside triphosphate pyrophosphorylase (dgtp), EC 3.6.1.19
   DGTP + H2O -> DGMP + H+ + Diphosphate  (cytosol)
   Genes: JEY66_RS01880 or mazG

82. 5'-nucleotidase (dGMP), EC 3.1.3.89
   DGMP + H2O -> Deoxyguanosine + Phosphate  (cytosol)
   Genes: surE or soxB

83. Nucleoside triphosphate tripolyhydrolase, EC 3.1.5.1
   DGTP + H2O -> Deoxyguanosine + Inorganic triphosphate  (cytosol)
   Genes: JEY66_RS24655

84. Ribonucleoside-diphosphate reductase (UDP), EC 1.17.4.1
   Reduced thioredoxin + UDP -> DUDP + H2O + Oxidized thioredoxin  (cytosol)
   Genes: trxA or JEY66_RS25450

85. Nucleoside-diphosphate kinase (ATP:dUDP), EC 2.7.4.6
   ATP + DUDP <-> ADP + DUTP  (cytosol)
   Genes: ndk

86. DUTP diphosphatase, EC 3.6.1.23
   DUTP + H2O -> DUMP + H+ + Diphosphate  (cytosol)
   Genes: JEY66_RS13615 or dut

87. 5'-nucleotidase (dUMP), EC 3.1.3.89
   DUMP + H2O -> Deoxyuridine + Phosphate  (cytosol)
   Genes: JEY66_RS10780 or surE or soxB

88. Deoxyuridine kinase (ATP:Deoxyuridine), EC 2.7.1.21
   ATP + Deoxyuridine -> ADP + DUMP + H+  (cytosol)

89. Thymidylate synthase, EC 2.1.1.45
   DUMP + 5,10-Methylenetetrahydrofolate -> 7,8-Dihydrofolate + DTMP  (cytosol)
   Genes: JEY66_RS14345 or JEY66_RS02080

90. DTMP kinase, EC 2.7.4.9
   ATP + DTMP <-> ADP + DTDP  (cytosol)
   Genes: tmk

91. Nucleoside-diphosphate kinase (ATP:dTDP), EC 2.7.4.6
   ATP + DTDP <-> ADP + DTTP  (cytosol)
   Genes: ndk

92. Nucleoside triphosphate pyrophosphorylase (dttp), EC 3.6.1.19
   DTTP + H2O -> DTMP + H+ + Diphosphate  (cytosol)
   Genes: JEY66_RS13615 or mazG

93. 5'-nucleotidase (dTMP), EC 3.1.3.89
   DTMP + H2O -> Phosphate + Thymidine  (cytosol)
   Genes: JEY66_RS10780 or surE or soxB

94. Thymidine kinase (ATP:thymidine), EC 2.7.1.21
   ATP + Thymidine -> ADP + DTMP + H+  (cytosol)

95. Uridylate kinase (dUMP), EC 2.7.4.9
   ATP + DUMP <-> ADP + DUDP  (cytosol)
   Genes: pyrH

96. Ribonucleoside-triphosphate reductase (ATP) (flavodoxin)
   ATP + Flavodoxin (reduced) - obsolete -> DATP + H2O + Flavodoxin (oxidized) - obsolete  (cytosol)

Subsystem: Nucleotide Salvage Pathway